Thiamine metabolism in Sphingomonas psychrotolerans
Subsystem of 1327635.0 (lanl/friendlyNets), a genome-scale metabolic model of Sphingomonas psychrotolerans. It holds 9 reactions and 6 genes.
The model file names no subsystems; reactions are grouped by the subsystem or pathway that their identifiers have in BiGG, VMH, KEGG or MetaCyc, so a group may be only a fragment of its pathway.

reaction | equation | compartment | EC | gene rule | PMID
ATP:4-amino-5-hydroxymethyl-2-methylpyrimidine 5-phosphotransferase | Toxopyrimidine + ATP → 4-Amino-5-phosphomethyl-2-methylpyrimidine + ADP + H+ | cytosol | 2.7.1.49 | WP_100282606.1 | -
ATP:4-amino-2-methyl-5-phosphomethylpyrimidine phosphotransferase | ATP + H+ + 4-Amino-5-phosphomethyl-2-methylpyrimidine → ADP + 4-Amino-2-methyl-5-diphosphomethylpyrimidine | cytosol | 2.7.4.7 | WP_100282606.1 | -
2-methyl-4-amino-5-hydroxymethylpyrimidine-diphosphate:4-methyl-5-(2-phosphoethyl)-thiazole 2-methyl-4-aminopyridine-5-methenyltransferase | 4-Methyl-5--2-phosphoethyl-thiazole + 4-Amino-2-methyl-5-diphosphomethylpyrimidine → Thiamine phosphate + PPi | cytosol | 2.5.1.3 | WP_100281108.1 | -
ATP:thiamin-phosphate phosphotransferase | ATP + H+ + Thiamine phosphate → ADP + TPP | cytosol | 2.7.4.16 | WP_100282287.1 | -
thiamine-phosphate diphosphorylase | 2 H+ + 4-Amino-2-methyl-5-diphosphomethylpyrimidine + 2-(2-Carboxy-4-methylthiazol-5-yl)ethyl phosphate → CO2 + PPi + Thiamine phosphate | cytosol | 2.5.1.3 | WP_100281108.1 | -
thiC (gene name) | S-Adenosyl-L-methionine + AIR ⇌ CO + Formate + L-Methionine + H+ + 4-Amino-5-phosphomethyl-2-methylpyrimidine + 5'-Deoxyadenosine | cytosol | 4.1.99.17 | WP_100282674.1 | -
1-Deoxy-D-xylulose-5-phosphate pyruvate-lyase (carboxylating) | Pyruvate + H+ + Glyceraldehyde3-phosphate → CO2 + 1-deoxy-D-xylulose5-phosphate | cytosol | 2.2.1.7 | WP_100282076.1 | -
2-(2-carboxy-4-methylthiazol-5-yl)ethyl phosphate isomerase | (2R,5Z)-4-methyl-5-[2-(phosphonatooxy)ethylidene]-2,5-dihydro-1,3-thiazole-2-carboxylate → 2-(2-Carboxy-4-methylthiazol-5-yl)ethyl phosphate | cytosol | 5.3.99.10 | WP_100283001.1 | -
ATP:thiamine diphosphotransferase | ATP + Thiamin → AMP + TPP + H+ | cytosol | 2.7.6.2 | - | -

Genes: WP_100281108.1, WP_100282606.1, WP_100282076.1, WP_100282287.1, WP_100283001.1, WP_100282674.1